A KEGG organism pathway
Organism: Burkholderia plantarii PG1 (Prokaryotes > Bacteria > Betaproteobacteria > Burkholderia)
The steps and any description are KEGG's general ones. This genome's genes are matched to them by orthology.

Reaction sequence 1 (genes listed for only part of it)
1) GTP => 2,5-Diamino-6-(5-phospho-D-ribosylamino)pyrimidin-4(3H)-one. GTP + 4 H2O <=> Formate + 2,5-Diamino-6-(5-phospho-D-ribosylamino)pyrimidin-4(3H)-one + 2 Orthophosphate (R00425, EC 3.5.4.25). Catalysed by GTP cyclohydrolase II: BGL_2c09530; 3,4-dihydroxy 2-butanone 4-phosphate synthase / GTP cyclohydrolase II: ribB (BGL_1c07860).
2) 2,5-Diamino-6-(5-phospho-D-ribosylamino)pyrimidin-4(3H)-one => 5-Amino-6-(5'-phosphoribosylamino)uracil. 2,5-Diamino-6-(5-phospho-D-ribosylamino)pyrimidin-4(3H)-one + H2O <=> 5-Amino-6-(5'-phosphoribosylamino)uracil + Ammonia (R03459, EC 3.5.4.26). Catalysed by diaminohydroxyphosphoribosylaminopyrimidine deaminase / 5-amino-6-(5-phosphoribosylamino)uracil reductase: ribD (BGL_1c08150).
3) 5-Amino-6-(5'-phosphoribosylamino)uracil => 5-Amino-6-(5'-phospho-D-ribitylamino)uracil. 5-Amino-6-(5'-phospho-D-ribitylamino)uracil + NADP+ <=> 5-Amino-6-(5'-phosphoribosylamino)uracil + NADPH + H+ (R03458, EC 1.1.1.193). Catalysed by diaminohydroxyphosphoribosylaminopyrimidine deaminase / 5-amino-6-(5-phosphoribosylamino)uracil reductase: ribD.
4) 5-Amino-6-(5'-phospho-D-ribitylamino)uracil => 5-Amino-6-(1-D-ribitylamino)uracil. Reaction R07280. No gene is listed for this step.
5) New starting compound: D-Ribulose 5-phosphate => L-3,4-Dihydroxybutan-2-one 4-phosphate. D-Ribulose 5-phosphate <=> L-3,4-Dihydroxybutan-2-one 4-phosphate + Formate (R07281, EC 4.1.99.12). Catalysed by 3,4-dihydroxy 2-butanone 4-phosphate synthase / GTP cyclohydrolase II: ribB.
6) 5-Amino-6-(1-D-ribitylamino)uracil + L-3,4-Dihydroxybutan-2-one 4-phosphate => 6,7-Dimethyl-8-(D-ribityl)lumazine. 5-Amino-6-(1-D-ribitylamino)uracil + L-3,4-Dihydroxybutan-2-one 4-phosphate <=> 6,7-Dimethyl-8-(D-ribityl)lumazine + 2 H2O + Orthophosphate (R04457, EC 2.5.1.78). Catalysed by 6,7-dimethyl-8-ribityllumazine synthase: ribH (BGL_1c07850), ribH (BGL_2c14510).
7) 6,7-Dimethyl-8-(D-ribityl)lumazine => Riboflavin. 2 6,7-Dimethyl-8-(D-ribityl)lumazine <=> Riboflavin + 5-Amino-6-(1-D-ribitylamino)uracil (R00066, EC 2.5.1.9). Catalysed by riboflavin synthase: ribE (BGL_1c08140).
8) Riboflavin => FMN. ATP + Riboflavin <=> ADP + FMN (R00549, EC 2.7.1.26). Catalysed by riboflavin kinase / FMN adenylyltransferase: BGL_1c30180.
9) FMN => FAD. ATP + FMN <=> Diphosphate + FAD (R00161, EC 2.7.7.2). Catalysed by riboflavin kinase / FMN adenylyltransferase: BGL_1c30180.

Further reactions
FMN => Reduced FMN. Reduced FMN + NAD+ <=> FMN + NADH + H+ (R05705, EC 1.5.1.36). Catalysed by flavin reductase (NADH): hpaC (BGL_2c23400).
Reduced FMN => Dimethylbenzimidazole. Reduced FMN + Oxygen <=> Dimethylbenzimidazole + D-Erythrose 4-phosphate + H2O (R09083, EC 1.13.11.79). Catalysed by 5,6-dimethylbenzimidazole synthase: bluB (BGL_1c06890).
Dimethylallyl phosphate + Reduced FMN => Prenylated FMNH2. Dimethylallyl phosphate + Reduced FMN <=> Prenylated FMNH2 + Orthophosphate (R11225, EC 2.5.1.129). Catalysed by flavin prenyltransferase: ubiX (BGL_1c03860).
FMN => Reduced FMN. Reduced FMN + NADP+ <=> FMN + NADPH + H+ (R05706, EC 1.5.1.38). Catalysed by FMN reductase: ssuE (BGL_1c31640), BGL_2c05700.
Riboflavin => Reduced riboflavin. Reduced riboflavin + NAD+ <=> Riboflavin + NADH + H+ (R09750, EC 1.5.1.36). Catalysed by flavin reductase (NADH): hpaC.
FAD => FADH2. FADH2 + NAD+ <=> FAD + NADH + H+ (R09748, EC 1.5.1.36). Catalysed by flavin reductase (NADH): hpaC.
Dimethylallyl diphosphate => Dimethylallyl phosphate. Dimethylallyl diphosphate + H2O <=> Dimethylallyl phosphate + Orthophosphate (R12896, EC 3.6.1.-). Catalysed by ADP-ribose diphosphatase: nudF2 (BGL_1c27590).
Prenol => Dimethylallyl phosphate. Prenol + ATP <=> Dimethylallyl phosphate + ADP (R12897, EC 2.7.1.-). Catalysed by hydroxyethylthiazole kinase: thiM (BGL_1c18800).

The pathway described above: Riboflavin metabolism - Burkholderia plantarii PG1
KEGG pathway bgp00740
Class: Metabolism > Metabolism of cofactors and vitamins
